AGORA2 Enterococcus faecium E1590: Citric acid cycle
Organism: Enterococcus faecium E1590
6 reactions and 10 genes.

1. Citrate Lyase, EC 4.1.3.6
   Citrate -> Acetate + Oxaloacetate  (cytosol)
   Genes: (OIE_RS14475 or OIE_RS19170) or (OIE_RS14480 or OIE_RS19175) or (OIE_RS19165 or OIE_RS14470)
   Rhea 10763; KEGG R00362; MetaNetX MNXR96731

2. Malate Dehydrogenase, EC 1.1.1.299, 1.1.1.37
   L-malate + Nicotinamide adenine dinucleotide <-> proton + Nicotinamide adenine dinucleotide - reduced + Oxaloacetate  (cytosol)
   Genes: 1138901.3.2507_38.peg
   Rhea 21435; KEGG R00342; MetaNetX MNXR101439

3. phosphoenolpyruvate carboxykinase, EC 4.1.1.49
   ATP + Oxaloacetate <-> ADP + Carbon dioxide + Phosphoenolpyruvate  (cytosol)
   Genes: OIE_RS11240
   MetaNetX MNXR4383

4. malic enzyme (NAD), EC 1.1.1.38
   L-malate + Nicotinamide adenine dinucleotide -> Carbon dioxide + Nicotinamide adenine dinucleotide - reduced + Pyruvate  (cytosol)
   Genes: OIE_RS10200
   MetaNetX MNXR3470

5. fumarate reductase, EC 1.3.99.1
   Fumarate + Ubiquinol-8 -> Ubiquinone-8 + Succinate  (cytosol)

6. succinate dehydrogenase, EC 1.3.5.2
   Flavin adenine dinucleotide oxidized + Succinate <-> Flavin adenine dinucleotide reduced + Fumarate  (cytosol)
   Genes: OIE_RS10350
   MetaNetX MNXR82874

Genes: OIE_RS14475, OIE_RS19170, OIE_RS14480, OIE_RS19175, OIE_RS19165, OIE_RS14470, 1138901.3.2507_38.peg, OIE_RS10200, OIE_RS11240, OIE_RS10350